Klebsiella_1 (cgj-tang/MAMBO_MCMC_run): Citrate cycle (TCA cycle)
Organism: an organism or community that the file does not name
11 reactions and 15 genes.
The model file names no subsystems; reactions are grouped by the subsystem or pathway that their identifiers have in BiGG, VMH, KEGG or MetaCyc, so a group may be only a fragment of its pathway.

- NADP + Isocitrate <-> NADPH + H+ + Oxalosuccinate in the cytosol_0. Isocitrate:NADP+ oxidoreductase (decarboxylating) (EC 1.1.1.42), encoded by (kb|g.2716.peg.2020) or (kb|g.2716.peg.2986).
- H+ + Oxalosuccinate -> CO2 + 2-Oxoglutarate in the cytosol_0. Oxalosuccinate:NADP+ oxidoreductase (decarboxylating) (EC 1.1.1.42, 4.1.1.-), encoded by (kb|g.2716.peg.2020) or (kb|g.2716.peg.2986).
- 2-Oxoglutarate + TPP + H+ -> CO2 + 3-Carboxy-1-hydroxypropyl-ThPP in the cytosol_0. 2-Oxoglutarate:Thiamin diphosphate 2-oxidoreductase(decarboxylating (EC 1.2.4.2), encoded by kb|g.2716.peg.2230.
- Lipoamide + 3-Carboxy-1-hydroxypropyl-ThPP <-> TPP + S-Succinyldihydrolipoamide in the cytosol_0. 3-Carboxy-1-hydroxypropyl-ThPP:lipoamde (EC 1.2.4.2), encoded by kb|g.2716.peg.2230.
- Succinyl-CoA + Dihydrolipoamide <-> CoA + S-Succinyldihydrolipoamide in the cytosol_0. succinyl-CoA:enzyme N6-(dihydrolipoyl)lysine S-succinyltransferase (EC 2.3.1.61), encoded by kb|g.2716.peg.2363.
- NAD + L-Malate <-> NADH + Oxaloacetate + H+ in the cytosol_0. (S)-malate:NAD+ oxidoreductase (EC 1.1.1.299, 1.1.1.37), encoded by (kb|g.2716.peg.3463) or (kb|g.2716.peg.1333).
- H2O + Acetyl-CoA + Oxaloacetate -> CoA + H+ + Citrate in the cytosol_0. Citrate oxaloacetate-lyase ((pro-3S)-CH2COO- -> acetyl-CoA) (EC 2.3.3.1, 2.3.3.16, 2.3.3.3), encoded by (kb|g.2716.peg.2547) or (kb|g.2716.peg.3090).
- Citrate <-> H2O + cis-Aconitate in the cytosol_0. citrate hydro-lyase (EC 4.2.1.3, 4.2.1.4), encoded by ((kb|g.2716.peg.3969) and (kb|g.2716.peg.2774)) or (kb|g.2716.peg.3969).
- Isocitrate <-> H2O + cis-Aconitate in the cytosol_0. isocitrate hydro-lyase (EC 4.2.1.3), encoded by ((kb|g.2716.peg.3969) and (kb|g.2716.peg.2774)) or (kb|g.2716.peg.3969).
- L-Malate <-> H2O + Fumarate in the cytosol_0. (S)-Malate hydro-lyase (EC 4.2.1.2), encoded by (kb|g.2716.peg.1850) or (kb|g.2716.peg.1968) or (kb|g.2716.peg.1346).
- ATP + CoA + Succinate <-> ADP + Phosphate + Succinyl-CoA in the cytosol_0. Succinate:CoA ligase (ADP-forming) (EC 6.2.1.5), encoded by (kb|g.2716.peg.2451) and (kb|g.2716.peg.2531).